De Novo Triacylglycerol Biosynthesis TG(22:0/22:0/20:5(5Z,8Z,11Z,14Z,17Z)) (PW171132)

Organism: Rattus norvegicus
Category: Metabolic
Propagated by homology from PW020482

Description:
A triglyceride (TG, triacylglycerol, TAG, or triacylglyceride) is an ester derived from glycerol and three fatty acids. Triglycerides are the main constituents of body fat in humans and other animals, as well as vegetable fat. They are also present in the blood to enable the bidirectional transference of adipose fat and blood glucose from the liver, and are a major component of human skin oils. (Wikipedia) De novo biosynthesis of triglycerides is also known as the phosphatidic acid pathway, and it is mainly associated with the liver and adipose tissue. All membrane-localized enzymes are coloured dark green in the image. First, dihydroxyacetone phosphate (or glycerone phosphate) from glycolysis is used by the cytosolic enzyme glycerol-3-phosphate dehydrogenase [NAD(+)] to synthesize sn-glycerol 3-phosphate. Second, the mitochondrial outer membrane enzyme glycerol-3-phosphate acyltransferase esterifies an acyl-group to the sn-1 position of sn-glycerol 3-phosphate to form 1-acyl-sn-glycerol 3-phosphate (lysophosphatidic acid or LPA). The next three steps are localized to the endoplasmic reticulum membrane. The enzyme 1-acyl-sn-glycerol-3-phosphate acyltransferase converts LPA into phosphatidic acid (1,2-diacyl-sn-glycerol 3-phosphate) by esterifying an acyl-group to the sn-2 position of the glycerol backbone. Next, magnesium-dependent phosphatidate phosphatase catalyzes the conversion of phosphatidic acid into diacylglycerol. Last, the enzyme diacylglycerol O-acyltransferase synthesizes triacylglycerol from diacylglycerol and a fatty acyl-CoA.

Reactions among these elements:
1. Dihydroxyacetone phosphate + NADH => Glycerol 3-phosphate + NAD; enzyme: Glycerol-3-phosphate dehydrogenase [NAD(+)], cytoplasmic
2. Docosanoyl-CoA + Glycerol 3-phosphate => Coenzyme A + LysoPA(22:0/0:0); enzyme: Glycerol-3-phosphate acyltransferase (Gpat2)
3. LysoPA(22:0/0:0) + Docosanoyl-CoA => Coenzyme A + PA(22:0/22:0); enzyme: 1-Acyl-sn-glycerol-3-phosphate acyltransferase
4. PA(22:0/22:0) + Water => DG(22:0/22:0/0:0) + Phosphate; enzyme: Phosphatidate phosphatase
5. DG(22:0/22:0/0:0) + Eicosapentaenoyl-CoA => TG(22:0/22:0/20:5(5Z,8Z,11Z,14Z,17Z)) + Coenzyme A; enzyme: Diacylglycerol O-acyltransferase

Proteins:
Glycerol-3-phosphate dehydrogenase [NAD(+)], cytoplasmic (Gpd1, Q5I0F4)

Metabolites:
Coenzyme A; DG(22:0/22:0/0:0); Dihydroxyacetone phosphate; Docosanoyl-CoA; Eicosapentaenoyl-CoA; Glycerol 3-phosphate; Hydrogen Ion; LysoPA(22:0/0:0); NAD; NADH; PA(22:0/22:0); Phosphate; TG(22:0/22:0/20:5(5Z,8Z,11Z,14Z,17Z)); Water